Mannose type O-glycan biosynthesis - Cellvibrio sp. PSBB023
KEGG pathway ceb00515
Organism: Cellvibrio sp. PSBB023 (Prokaryotes > Bacteria > other Gammaproteobacteria > Cellvibrio)
Projected from a reference pathway through KEGG orthologs, so not all of it need apply to this organism.
Class: Metabolism > Glycan biosynthesis and metabolism

Reactions
  Dolichyl phosphate D-mannose + [Protein]-L-serine => (Man)1 (Ser/Thr)1. Dolichyl phosphate D-mannose + [Protein]-L-serine <=> Dolichyl phosphate + G13027 (R07620, EC 2.4.1.109). Catalysed by dolichyl-phosphate-mannose-protein mannosyltransferase: B0D95_11605.
